Nucleotide interconversion in Cronobacter sakazakii ATCC BAA 894
Subsystem of AGORA2 Cronobacter sakazakii ATCC BAA 894, a genome-scale metabolic model of Cronobacter sakazakii ATCC BAA 894, version 2.01. It holds 80 reactions and 47 genes.

1. 2,3-Cyclic UMP 3-nucleotidohydrolase (23PDE2), EC 3.1.4.16
   2,3-cyclic UMP(1-) + H2O => 3-UMP(2-) + H+  (cytosol)
   Genes: g.683.peg.1781

2. 2,3-Cyclic CMP 3-nucleotidohydrolase (23PDE4), EC 3.1.4.16
   2,3-Cyclic CMP + H2O => 3-cmp + H+  (cytosol)
   Genes: g.683.peg.1781

3. 2,3-Cyclic AMP 3-nucleotidohydrolase (23PDE7), EC 3.1.4.16
   2,3-Cyclic AMP + H2O => 3-AMP(2-) + H+  (cytosol)
   Genes: g.683.peg.1781

4. 2,3-Cyclic GMP 3-nucleotidohydrolase (23PDE9), EC 3.1.4.16
   2,3-Cyclic GMP + H2O => 3-GMP + H+  (cytosol)
   Genes: g.683.peg.1781

5. deoxycytidine kinase (ADAD), EC 2.7.1.74
   ATP + Deoxycytidine <=> ADP + dCMP + H+  (cytosol)

6. Cytidylate Kinase (dCMP) (CYTK2), EC 2.7.4.13, 2.7.4.14, 2.7.4.25
   ATP + dCMP <=> ADP + dCDP  (cytosol)
   Genes: g.683.peg.1122

7. adenylate kinase (dCTP) (ADK8)
   AMP + dCTP <=> ADP + dCDP  (cytosol)
   Genes: 290339.8.peg.2484

8. Nucleoside-Diphosphate Kinase (ATP:dCDP) (NDPK7), EC 2.7.4.6
   ATP + dCDP <=> ADP + dCTP  (cytosol)
   Genes: g.683.peg.3769

9. dCTP deaminase (DCTPD), EC 3.5.4.13
   dCTP + H2O + H+ => dUTP + Ammonium  (cytosol)
   Genes: g.683.peg.186

10. adenylate kinase (dUTP) (ADK11)
   AMP + dUTP <=> ADP + dUDP  (cytosol)
   Genes: 290339.8.peg.2484

11. Nucleoside-Diphosphate Kinase (ATP:dUDP) (NDPK6), EC 2.7.4.6
   ATP + dUDP <=> ADP + dUTP  (cytosol)
   Genes: g.683.peg.3769

12. ATP:dUMP Phosphotransferase (URIDK3), EC 3.2.1.18
   ATP + dUMP <=> ADP + dUDP  (cytosol)
   Genes: g.683.peg.2757

13. Adenylate Kinase (ADK1), EC 2.7.4.3
   AMP + ATP <=> 2 ADP  (cytosol)
   Genes: 290339.8.peg.2484

14. adenylate kinase (Inorganic triphosphate) (ADK2), EC 2.7.4.3
   AMP + triphosphate(5-) <=> ADP + Diphosphate  (cytosol)
   Genes: g.683.peg.1348

15. Adentylate Kinase (GTP) (ADK3), EC 2.7.4.10, 2.7.4.4
   AMP + GTP <=> ADP + GDP  (cytosol)
   Genes: 290339.8.peg.2484

16. Adenylate Cyclase (ADNCYC), EC 4.6.1.1
   ATP => 3,5-cyclic AMP(1-) + Diphosphate  (cytosol)
   Genes: (g.683.peg.2296 or g.683.peg.2727) or (g.683.peg.2296 or g.683.peg.2727)

17. 3, 5-Cyclic-Nucleotide Phosphodiesterase (PDE1), EC 3.1.4.17, 3.1.4.53
   3,5-cyclic AMP(1-) + H2O => AMP + H+  (cytosol)
   Genes: g.683.peg.2023 or g.683.peg.3898

18. ADPribose Diphosphatase (ADPRDP), EC 3.6.1.13
   ADPribose + H2O => AMP + 2 H+ + alpha-D-Ribose 5-phosphate  (cytosol)
   Genes: g.683.peg.2806

19. Adenylyl-Selenate Kinase (ADSELK), EC 2.7.1.25
   Adenylylselenate + ATP => 3-Phosphoadenylylselenate + ADP + H+  (cytosol)
   Genes: 290339.8.peg.485

20. AMP nucleosidase (AMPN), EC 3.2.2.4
   AMP + H2O => Adenine + alpha-D-Ribose 5-phosphate  (cytosol)
   Genes: g.683.peg.269

21. Purine-Nucleoside Phosphorylase (Adenosine) (PUNP1), EC 2.4.2.1
   Adenosine + phosphate <=> Adenine + alpha-D-Ribose 1-phosphate  (cytosol)
   Genes: g.683.peg.2480

22. Purine-Nucleoside Phosphorylase (Xanthosine) (PUNP7), EC 2.4.2.-, 2.4.2.1
   phosphate + xanthosine <=> alpha-D-Ribose 1-phosphate + Xanthine  (cytosol)
   Genes: g.683.peg.2480 or g.683.peg.3709

23. Ap4A hydrolase (AP4AH), EC 3.6.1.41
   P(1),P(4)-bis(5-adenosyl) tetraphosphate(4-) + H2O => 2 ADP + 2 H+  (cytosol)
   Genes: g.683.peg.2613

24. 3, 5-Bisphosphate Nucleotidase (BPNT), EC 3.1.3.7, 3.1.3.97
   H2O + adenosine 3,5-bismonophosphate(4-) => AMP + phosphate  (cytosol)
   Genes: g.683.peg.1932

25. ATPcytidine 5-Phosphotransferase (CYTDK1), EC 2.7.1.213, 2.7.1.48
   ATP + Cytidine => ADP + CMP + H+  (cytosol)
   Genes: g.683.peg.64

26. cytidine kinase (GTP) (CYTDK2), EC 2.7.1.213, 2.7.1.48
   Cytidine + GTP => CMP + GDP + H+  (cytosol)
   Genes: g.683.peg.64

27. Cytidylate Kinase (CMP) (CYTK1), EC 2.7.4.14, 2.7.4.25
   ATP + CMP <=> ADP + CDP  (cytosol)
   Genes: g.683.peg.1122

28. adenylate kinase (CTP) (ADK5)
   AMP + CTP <=> ADP + CDP  (cytosol)
   Genes: 290339.8.peg.2484

29. Nucleoside-Diphosphate Kinase (ATP:CDP) (NDPK3), EC 2.7.4.6
   ATP + CDP <=> ADP + CTP  (cytosol)
   Genes: g.683.peg.3769

30. dCTP deaminase (DCTPD2), EC 3.5.4.13
   CTP + H2O + H+ => Ammonium + UTP  (cytosol)
   Genes: g.683.peg.186

31. CTP Synthase (NH3) (CTPS1), EC 6.3.4.2
   ATP + Ammonium + UTP => ADP + CTP + 2 H+ + phosphate  (cytosol)
   Genes: (g.683.peg.1473 or g.683.peg.3676) or g.683.peg.2791

32. ribonucleoside-triphosphate reductase (CTP) (RNTR3), EC 1.17.4.2
   CTP + Reduced thioredoxin => dCTP + H2O + Oxidized thioredoxin  (cytosol)
   Genes: g.683.peg.1351

33. UTPcytidine 5-phosphotransferase (CYTDK4), EC 2.7.1.48
   Cytidine + UTP => CMP + H+ + UDP  (cytosol)
   Genes: g.683.peg.64

34. Nucleoside-Diphosphate Kinase (ATP:UDP) (NDPK2), EC 2.7.4.6
   ATP + UDP <=> ADP + UTP  (cytosol)
   Genes: 290339.8.peg.655

35. ribonucleoside-triphosphate reductase (UTP) (RNTR4), EC 1.17.4.2
   Reduced thioredoxin + UTP => dUTP + H2O + Oxidized thioredoxin  (cytosol)
   Genes: g.683.peg.1351

36. Uridine triphosphate:AMP phosphotransferase (UTPATPT), EC 2.7.4.10
   AMP + UTP <=> ADP + UDP  (cytosol)
   Genes: 290339.8.peg.2484

37. Ribonucleoside-Diphosphate Reductase (CDP) (RNDR3), EC 1.17.4.1
   CDP + Reduced thioredoxin => dCDP + H2O + Oxidized thioredoxin  (cytosol)
   Genes: g.683.peg.3722 or (g.683.peg.3057 and g.683.peg.3349 and g.683.peg.3153) or g.683.peg.3282

38. Deoxyguanylate Kinase (dGMP:ATP) (DGK1), EC 2.7.4.12, 2.7.4.13, 2.7.4.8
   ATP + dGMP <=> ADP + dGDP  (cytosol)
   Genes: g.683.peg.2757 or g.683.peg.2757

39. adenylate kinase (dGTP) (ADK9)
   AMP + dGTP <=> ADP + dGDP  (cytosol)
   Genes: 290339.8.peg.2484

40. Nucleoside-Diphosphate Kinase (ATP:dGDP) (NDPK5), EC 2.7.4.6
   ATP + dGDP <=> ADP + dGTP  (cytosol)
   Genes: g.683.peg.3769

41. Deoxyuridine Kinase (ATP:Deoxyuridine) (DURIK1), EC 2.7.1.145, 2.7.1.21
   ATP + Deoxyuridine => ADP + dUMP + H+  (cytosol)
   Genes: g.683.peg.768

42. Thymidylate Synthase (TMDS), EC 2.1.1.45
   dUMP + 5,10-Methylenetetrahydrofolate => 7,8-Dihydrofolate + dTMP  (cytosol)
   Genes: g.683.peg.3020

43. DTMP Kinase (DTMPK), EC 2.7.4.12, 2.7.4.13, 2.7.4.9
   ATP + dTMP => ADP + dTDP  (cytosol)
   Genes: g.683.peg.1053

44. adenylate kinase (dTTP) (ADK10)
   AMP + dTTP <=> ADP + dTDP  (cytosol)
   Genes: 290339.8.peg.2484

45. Nucleoside-Diphosphate Kinase (ATP:dTDP) (NDPK4), EC 2.7.4.6
   ATP + dTDP <=> ADP + dTTP  (cytosol)
   Genes: g.683.peg.3769

46. Deoxyuridine Phosphorylase (DURIPP), EC 2.4.2.1, 2.4.2.2, 2.4.2.3, 2.4.2.4
   Deoxyuridine + phosphate <=> 2-Deoxy-D-ribose 1-phosphate + uracil  (cytosol)
   Genes: g.683.peg.2480

47. guanosine-5-triphosphate,3-diphosphate diphosphatase (GTPDPDP), EC 3.6.1.40
   Guanosine 3-diphosphate 5-triphosphate + H2O => H+ + phosphate + Guanosine 3,5-bis(diphosphate)  (cytosol)
   Genes: g.683.peg.2803

48. guanosine-3,5-bis(diphosphate) 3-diphosphatase (PPGPPDP), EC 3.1.7.2
   H2O + Guanosine 3,5-bis(diphosphate) => GDP + Diphosphate  (cytosol)
   Genes: g.683.peg.2927

49. hypoxanthine dehydrogenase (HXAND), EC 1.17.1.4
   H2O + Hypoxanthine + NAD+ => H+ + NADH + Xanthine  (cytosol)
   Genes: g.683.peg.2848

50. Nucleoside-Diphosphate Kinase (ATP:GDP) (NDPK1), EC 2.7.4.6
   ATP + GDP <=> ADP + GTP  (cytosol)
   Genes: g.683.peg.3769

51. 5-Nucleotidase (dAMP) (NTD6), EC 3.1.3.5, 3.1.3.89
   dAMP(2-) + H2O => 2-deoxyadenosine + phosphate  (cytosol)
   Genes: g.683.peg.1288

52. Deoxyadenosine Deaminase (DADA), EC 3.5.4.4
   2-deoxyadenosine + H2O + H+ => Deoxyinosine + Ammonium  (cytosol)
   Genes: g.683.peg.959

53. 5-Nucleotidase (AMP) (NTD7), EC 3.1.3.5
   AMP + H2O => Adenosine + phosphate  (cytosol)
   Genes: g.683.peg.1288

54. Adenosine Kinase (ADNK1), EC 2.7.1.20, 2.7.1.74
   Adenosine + ATP => ADP + AMP + H+  (cytosol)
   Genes: g.683.peg.2071

55. 5-Nucleotidase (dGMP) (NTD8), EC 3.1.3.5, 3.1.3.89
   dGMP + H2O => Deoxyguanosine + phosphate  (cytosol)
   Genes: g.683.peg.1288

56. 3, 5-Cyclic-Nucleotide Phosphodiesterase (PDE4), EC 3.1.4.17, 3.1.4.35
   3,5-cyclic GMP(1-) + H2O => GMP + H+  (cytosol)
   Genes: g.683.peg.3898 or g.683.peg.2023

57. Guanylate Kinase (GMP:ATP) (GK1), EC 2.7.4.8
   ATP + GMP <=> ADP + GDP  (cytosol)
   Genes: g.683.peg.2757 or g.683.peg.2757

58. guanylate kinase (GMPdATP) (GK2), EC 2.7.4.8
   dATP + GMP <=> dADP + GDP  (cytosol)
   Genes: g.683.peg.2757

59. adenylate kinase (dATP) (ADK7)
   AMP + dATP <=> ADP + dADP  (cytosol)
   Genes: 290339.8.peg.2484

60. Nucleoside-Diphosphate Kinase (ATP:dADP) (NDPK8), EC 2.7.4.6
   ATP + dADP <=> ADP + dATP  (cytosol)
   Genes: g.683.peg.3769

61. ATP:AMP Phosphotransferase Ec:2.7.4.11 (r0345)
   ATP + dAMP(2-) <=> ADP + dADP  (cytosol)
   Genes: g.683.peg.1348

62. GMP Reductase (GMPR), EC 1.7.1.7
   GMP + 2 H+ + NADPH => IMP + NADP+ + Ammonium  (cytosol)
   Genes: g.683.peg.2936

63. Adenylosuccinate Synthase (ADSS), EC 6.3.4.4
   L-aspartate + GTP + IMP => N6-(1,2-Dicarboxyethyl)-AMP + GDP + 2 H+ + phosphate  (cytosol)
   Genes: 290339.8.peg.165

64. IMP Dehydrogenase (IMPD), EC 1.1.1.205
   H2O + IMP + NAD+ => H+ + NADH + Xanthosine 5-phosphate  (cytosol)
   Genes: 290339.8.peg.667

65. GMP Synthase (GMPS2), EC 6.3.5.2
   ATP + L-glutamine + H2O + Xanthosine 5-phosphate => AMP + L-glutamate + GMP + 2 H+ + Diphosphate  (cytosol)
   Genes: 290339.8.peg.668

66. 5-Nucleotidase (GMP) (NTD9), EC 3.1.3.5
   GMP + H2O => Guanosine + phosphate  (cytosol)
   Genes: g.683.peg.1288

67. guanosine kinase (GSNK), EC 2.7.1.73
   ATP + Guanosine => ADP + GMP + H+  (cytosol)
   Genes: g.683.peg.1702

68. Guanosine Aminohydrolase (r1384), EC 3.5.4.15
   Guanosine + H2O + H+ <=> Ammonium + xanthosine  (cytosol)
   Genes: g.683.peg.286

69. 5-Nucleotidase (XMP) (NTD10), EC 3.1.3.5
   H2O + Xanthosine 5-phosphate => phosphate + xanthosine  (cytosol)
   Genes: g.683.peg.1288

70. Ribonucleoside-Diphosphate Reductase (ADP) (RNDR1), EC 1.17.4.1
   ADP + Reduced thioredoxin => dADP + H2O + Oxidized thioredoxin  (cytosol)
   Genes: g.683.peg.3722 or (g.683.peg.3153 and g.683.peg.3057 and g.683.peg.3349) or g.683.peg.3282

71. Ribonucleoside-Diphosphate Reductase (GDP) (RNDR2), EC 1.17.4.1
   GDP + Reduced thioredoxin => dGDP + H2O + Oxidized thioredoxin  (cytosol)
   Genes: g.683.peg.3722 or (g.683.peg.3057 and g.683.peg.3349 and g.683.peg.3153) or g.683.peg.3282

72. Ribonucleoside-Diphosphate Reductase (UDP) (RNDR4), EC 1.17.4.1
   Reduced thioredoxin + UDP => dUDP + H2O + Oxidized thioredoxin  (cytosol)
   Genes: g.683.peg.3722 or (g.683.peg.3057 and g.683.peg.3349 and g.683.peg.3153) or g.683.peg.3282

73. ribonucleoside-triphosphate reductase (ATP) (RNTR1), EC 1.17.4.2
   ATP + Reduced thioredoxin => dATP + H2O + Oxidized thioredoxin  (cytosol)
   Genes: g.683.peg.1351

74. ribonucleoside-triphosphate reductase (GTP) (RNTR2), EC 1.17.4.2
   GTP + Reduced thioredoxin => dGTP + H2O + Oxidized thioredoxin  (cytosol)
   Genes: g.683.peg.1351

75. Sulfate Adenylyltransferase (SADT), EC 2.7.7.4
   ATP + H+ + sulfate => 5-adenylyl sulfate(2-) + Diphosphate  (cytosol)
   Genes: g.683.peg.3101 or g.683.peg.3075

76. Adenylyl-Sulfate Kinase (ADSK), EC 2.7.1.25
   5-adenylyl sulfate(2-) + ATP => ADP + H+ + Phosphoadenosine phosphosulfate  (cytosol)
   Genes: 290339.8.peg.485

77. Thymidine Kinase (ATP:Thymidine) (TMDK1), EC 2.7.1.145, 2.7.1.21
   ATP + Thymidine => ADP + dTMP + H+  (cytosol)
   Genes: g.683.peg.768

78. UMP Kinase (UMPK), EC 2.7.4.14, 2.7.4.22, 2.7.4.4
   ATP + UMP <=> ADP + UDP  (cytosol)
   Genes: 290339.8.peg.2802

79. ITPcytidine 5-phosphotransferase (CYTDK3), EC 2.7.4.14
   Cytidine + ITP(3-) => CMP + H+ + IDP(3-)  (cytosol)
   Genes: g.683.peg.1122

80. Nucleoside-Diphosphate Kinase (ATP:IDP) (NDPK9), EC 2.7.4.6
   ATP + IDP(3-) <=> ADP + ITP(3-)  (cytosol)
   Genes: g.683.peg.3769